superpathway of chorismate metabolism in an organism or community that the file does not name
Subsystem of bin23.mdl (vicru93/Community-scale-metabolic-modelling-in-AD), a genome-scale metabolic model of an organism or community that the file does not name. It holds 5 reactions and 1 gene.
The model file names no subsystems; reactions are grouped by the subsystem or pathway that their identifiers have in BiGG, VMH, KEGG or MetaCyc, so a group may be only a fragment of its pathway.

1. GTP 7,8-8,9-dihydrolase, EC 3.5.4.16
   H2O + GTP -> Formate + H+ + 7,8-Dihydroneopterin 3'-triphosphate  (cytosol)
   Genes: PetrimonasSp_IBARAKI.CDS.290

2. 1,4-dihydroxy-2-naphthoate octaprenyltransferase, EC 2.5.1.74
   1-4-Dihydroxy-2-naphthoate + Farnesylfarnesylgeraniol -> CO2 + PPi + 2-Demethylmenaquinol 8  (cytosol)

3. S-adenosylmethione:2-demthylmenaquinole methyltransferase (menaquinone 8), EC 2.1.1.163
   S-Adenosyl-L-methionine + 2-Demethylmenaquinol 8 -> S-Adenosyl-homocysteine + H+ + Menaquinol 8  (cytosol)

4. 5-demethylubiquinone-8 methyltransferase, EC 2.1.1.64
   2-Octaprenyl-3-methyl-5-hydroxy-6-methoxy-1,4-benzoquinol + S-Adenosyl-L-methionine -> S-Adenosyl-homocysteine + H+ + Ubiquinol-8  (cytosol)

5. 2-Octaprenyl-6-methoxy-benzoquinol methylase, EC 2.1.1.201
   S-Adenosyl-L-methionine + 2-Octaprenyl-6-methoxy-1,4-benzoquinol -> S-Adenosyl-homocysteine + H+ + 2-Octaprenyl3-methyl-6-methoxy- 1,4-benzoquinol  (cytosol)